Mycolic acid biosynthesis - Exiguobacterium sp. Helios
KEGG pathway exh00074
Organism: Exiguobacterium sp. Helios (Prokaryotes > Bacteria > Bacilli > Exiguobacterium)
Projected from a reference pathway through KEGG orthologs, so not all of it need apply to this organism.
Only part of this genome's gene assignments is listed here.
Class: Metabolism > Lipid metabolism

[Reactions]
* Malonyl-CoA + Acyl-carrier protein => Malonyl-[acyl-carrier protein]. Malonyl-CoA + Acyl-carrier protein <=> CoA + Malonyl-[acyl-carrier protein] (R01626, EC 2.3.1.39). Catalysed by [acyl-carrier-protein] S-malonyltransferase: fabD (HNY42_11340).
